Phenylalanine metabolism in Erysipelotrichaceae bacterium 21 3
Subsystem of AGORA2 Erysipelotrichaceae bacterium 21 3, a genome-scale metabolic model of Erysipelotrichaceae bacterium 21 3, version 2.01. It holds 10 reactions and 12 genes.

reaction | equation | compartment | EC | gene rule | PMID
3-deoxy-D-arabino-heptulosonate 7-phosphate synthetase | D-Erythrose 4-phosphate + H2O + Phosphoenolpyruvate => 2-Dehydro-3-deoxy-D-arabino-heptonate 7-phosphate + phosphate | cytosol | 4.1.2.15 | (HMPREF0982_RS11365 or HMPREF0982_RS00570) and unknown genes | -
3-dehydroquinate synthase | 2-Dehydro-3-deoxy-D-arabino-heptonate 7-phosphate => 3-Dehydroquinate + phosphate | cytosol | 4.2.3.4 | HMPREF0982_RS11375 | -
3-dehydroquinate dehydratase, irreversible | 3-Dehydroquinate => 3-Dehydroshikimate + H2O | cytosol | 4.2.1.10 | HMPREF0982_RS00525 or HMPREF0982_RS09845 | -
shikimate dehydrogenase | 3-Dehydroshikimate + H+ + NADPH <=> NADP+ + Shikimate | cytosol | 1.1.1.25 | HMPREF0982_RS00565 or HMPREF0982_RS00550 | -
shikimate kinase | ATP + Shikimate => ADP + H+ + Shikimate 5-phosphate | cytosol | 2.7.1.71 | HMPREF0982_RS00565 | -
3-phosphoshikimate 1-carboxyvinyltransferase | Phosphoenolpyruvate + Shikimate 5-phosphate <=> 5-O-(1-Carboxyvinyl)-3-phosphoshikimate + phosphate | cytosol | 2.5.1.19 | HMPREF0982_RS11360 | -
chorismate synthase | 5-O-(1-Carboxyvinyl)-3-phosphoshikimate => chorismate + phosphate | cytosol | 4.2.3.5 | HMPREF0982_RS11370 | -
L-arogenate:2-oxoglutarate aminotransferase | L-Arogenate + Oxaloacetate <=> L-aspartate + Prephenate | cytosol | 2.6.1.57 | HMPREF0982_RS11385 | -
prephenate dehydratase | H+ + Prephenate => CO2 + H2O + keto-phenylpyruvate | cytosol | 4.2.1.51 | HMPREF0982_RS11380 | -
Phenylalanine Transaminase | 2-Oxoglutarate + L-phenylalanine <=> L-glutamate + keto-phenylpyruvate | cytosol | 2.6.1.1, 2.6.1.42, 2.6.1.5, 2.6.1.57, 2.6.1.58, 2.6.1.9 | HMPREF0982_RS11385 or (HMPREF0982_RS05900 and unknown gene) | -

Genes: HMPREF0982_RS11370, HMPREF0982_RS11365, HMPREF0982_RS00570, HMPREF0982_RS11375, HMPREF0982_RS00525, HMPREF0982_RS09845, HMPREF0982_RS11385, HMPREF0982_RS05900, HMPREF0982_RS11380, HMPREF0982_RS11360, HMPREF0982_RS00565, HMPREF0982_RS00550